Phenylalanine metabolism in Helicobacter pylori Hp A 4
Subsystem of AGORA2 Helicobacter pylori Hp A 4, a genome-scale metabolic model of Helicobacter pylori Hp A 4, version 2.01. It holds 10 reactions and 12 genes.
Reactions are grouped by the subsystem they have in other AGORA2 strains.

- D-Erythrose 4-phosphate + H2O + Phosphoenolpyruvate → 2-Dehydro-3-deoxy-D-arabino-heptonate 7-phosphate + phosphate in the cytoplasm. 3-deoxy-D-arabino-heptulosonate 7-phosphate synthetase (EC 4.1.2.15), encoded by unknown genes and DV56_RS03605.
- 2-Dehydro-3-deoxy-D-arabino-heptonate 7-phosphate → 3-Dehydroquinate + phosphate in the cytoplasm. 3-dehydroquinate synthase (EC 4.2.3.4), encoded by WP_001156328.1 or DV56_RS04350.
- 3-Dehydroquinate → 3-Dehydroshikimate + H2O in the cytoplasm. 3-dehydroquinate dehydratase, irreversible (EC 4.2.1.10), encoded by DV56_RS04935 or WP_000699284.1.
- 3-Dehydroshikimate + H+ + NADPH ⇌ NADP+ + Shikimate in the cytoplasm. shikimate dehydrogenase (EC 1.1.1.25), encoded by DV56_RS08910 or WP_000769597.1.
- ATP + Shikimate → ADP + H+ + Shikimate 5-phosphate in the cytoplasm. shikimate kinase (EC 2.7.1.71), encoded by 992032.3.252_1.peg.
- Phosphoenolpyruvate + Shikimate 5-phosphate ⇌ 5-O-(1-Carboxyvinyl)-3-phosphoshikimate + phosphate in the cytoplasm. 3-phosphoshikimate 1-carboxyvinyltransferase (EC 2.5.1.19), encoded by 992032.3.634.peg.
- 5-O-(1-Carboxyvinyl)-3-phosphoshikimate → chorismate + phosphate in the cytoplasm. chorismate synthase (EC 4.2.3.5), encoded by 992032.3.851_9.peg.
- chorismate → Prephenate in the cytoplasm. chorismate mutase (EC 5.4.99.5), encoded by 992032.3.391_10.peg.
- L-Arogenate + Oxaloacetate ⇌ L-aspartate + Prephenate in the cytoplasm. L-arogenate:2-oxoglutarate aminotransferase (EC 2.6.1.57), encoded by 992032.3.860_21.peg.
- 2-Oxoglutarate + L-phenylalanine ⇌ L-glutamate + keto-phenylpyruvate in the cytoplasm. Phenylalanine Transaminase (EC 2.6.1.1, 2.6.1.42, 2.6.1.5, 2.6.1.57, 2.6.1.58, 2.6.1.9), encoded by 992032.3.860_21.peg.